# O-Antigen nucleotide sugar biosynthesis - Pantoea ananatis LMG 5342
KEGG pathway plf00541
Organism: Pantoea ananatis LMG 5342 (Prokaryotes > Bacteria > Enterobacteria > Pantoea)
Genes are placed on KEGG's reference pathway by orthology. The organism may not use every step.
Class: Metabolism > Glycan biosynthesis and metabolism

## Und-P-alpha-L-Ara4N biosynthesis, UDP-Glc => UDP-L-Ara4FN => Und-P-alpha-L-Ara4N (module M00761, complete in this genome)
1) UDP-glucose => UDP-glucuronate. UDP-glucose + H2O + 2 NAD+ <=> UDP-glucuronate + 2 NADH + 2 H+ (R00286, EC 1.1.1.22). Catalysed by UDPglucose 6-dehydrogenase: udg (PANA5342_2077).
2) UDP-glucuronate => UDP-L-Ara4O. UDP-glucuronate + NAD+ <=> UDP-L-Ara4O + CO2 + NADH + H+ (R07658, EC 1.1.1.305). Catalysed by UDP-4-amino-4-deoxy-L-arabinose formyltransferase / UDP-glucuronic acid dehydrogenase (UDP-4-keto-hexauronic acid decarboxylating): arnA (PANA5342_p10122).
3) UDP-L-Ara4O => UDP-L-Ara4N. UDP-L-Ara4O + L-Glutamate <=> UDP-L-Ara4N + 2-Oxoglutarate (R07659, EC 2.6.1.87). Catalysed by UDP-4-amino-4-deoxy-L-arabinose-oxoglutarate aminotransferase: arnB (PANA5342_p10120).
4) UDP-L-Ara4N => UDP-L-Ara4FN. 10-Formyltetrahydrofolate + UDP-L-Ara4N <=> Tetrahydrofolate + UDP-L-Ara4FN (R07660, EC 2.1.2.13). Catalysed by UDP-4-amino-4-deoxy-L-arabinose formyltransferase / UDP-glucuronic acid dehydrogenase (UDP-4-keto-hexauronic acid decarboxylating): arnA.
5) UDP-L-Ara4FN => Undecaprenyl phosphate alpha-L-Ara4FN. UDP-L-Ara4FN + di-trans,poly-cis-Undecaprenyl phosphate <=> Undecaprenyl phosphate alpha-L-Ara4FN + UDP (R07661, EC 2.4.2.53). Catalysed by undecaprenyl-phosphate 4-deoxy-4-formamido-L-arabinose transferase: arnC (PANA5342_p10121).
6) Undecaprenyl phosphate alpha-L-Ara4FN => Undecaprenyl phosphate alpha-L-Ara4N. Undecaprenyl phosphate alpha-L-Ara4FN + H2O <=> Undecaprenyl phosphate alpha-L-Ara4N + Formate (R07662, EC 3.5.1.-). Catalysed by undecaprenyl phosphate-alpha-L-ara4FN deformylase: arnD (PANA5342_p10123).

## ADP-LDmanHep biosynthesis, sedoheptulose-7P => ADP-LDmanHep (module M00064, complete in this genome)
1) Sedoheptulose 7-phosphate <=> D-glycero-beta-D-manno-Heptose 7-phosphate (R05645, EC 5.3.1.28). Catalysed by D-sedoheptulose 7-phosphate isomerase: gmhA (PANA5342_3430).
2) D-glycero-beta-D-manno-Heptose 7-phosphate => D-glycero-beta-D-manno-Heptose 1,7-bisphosphate. ATP + D-glycero-beta-D-manno-Heptose 7-phosphate <=> ADP + D-glycero-beta-D-manno-Heptose 1,7-bisphosphate (R05646, EC 2.7.1.167). Catalysed by D-beta-D-heptose 7-phosphate kinase / D-beta-D-heptose 1-phosphate adenosyltransferase: hldE (PANA5342_0679).
3) D-glycero-beta-D-manno-Heptose 1,7-bisphosphate => D-glycero-beta-D-manno-Heptose 1-phosphate. D-glycero-beta-D-manno-Heptose 1,7-bisphosphate + H2O <=> D-glycero-beta-D-manno-Heptose 1-phosphate + Orthophosphate (R05647, EC 3.1.3.82). Catalysed by D-glycero-D-manno-heptose 1,7-bisphosphate phosphatase: yaeD (PANA5342_3485).
4) D-glycero-beta-D-manno-Heptose 1-phosphate => ADP-D-glycero-beta-D-manno-heptose. ATP + D-glycero-beta-D-manno-Heptose 1-phosphate <=> Diphosphate + ADP-D-glycero-beta-D-manno-heptose (R05644, EC 2.7.7.70). Catalysed by D-beta-D-heptose 7-phosphate kinase / D-beta-D-heptose 1-phosphate adenosyltransferase: hldE.
5) ADP-D-glycero-beta-D-manno-heptose <=> ADP-L-glycero-beta-D-manno-heptose (R05176, EC 5.1.3.20). Catalysed by ADP-L-glycero-D-manno-heptose 6-epimerase: rfaD (PANA5342_0149).

## CMP-KDO biosynthesis, ribulose-5P => CMP-KDO (module M00063, complete in this genome)
1) D-Ribulose 5-phosphate <=> D-Arabinose 5-phosphate. D-Arabinose 5-phosphate <=> D-Ribulose 5-phosphate (R01530, EC 5.3.1.13). Catalysed by arabinose-5-phosphate isomerase: kdsD (PANA5342_3870).
2) D-Arabinose 5-phosphate => 3-Deoxy-D-manno-octulosonate 8-phosphate. 3-Deoxy-D-manno-octulosonate 8-phosphate + Orthophosphate <=> Phosphoenolpyruvate + D-Arabinose 5-phosphate + H2O (R03254, EC 2.5.1.55). Catalysed by 2-dehydro-3-deoxyphosphooctonate aldolase (KDO 8-P synthase): kdsA (PANA5342_2568).
3) 3-Deoxy-D-manno-octulosonate 8-phosphate => 3-Deoxy-D-manno-octulosonate. 3-Deoxy-D-manno-octulosonate 8-phosphate + H2O <=> 3-Deoxy-D-manno-octulosonate + Orthophosphate (R03350, EC 3.1.3.45). Catalysed by 3-deoxy-D-manno-octulosonate 8-phosphate phosphatase (KDO 8-P phosphatase): kdsC (PANA5342_3871).
4) 3-Deoxy-D-manno-octulosonate => CMP-3-deoxy-D-manno-octulosonate. CTP + 3-Deoxy-D-manno-octulosonate <=> Diphosphate + CMP-3-deoxy-D-manno-octulosonate (R03351, EC 2.7.7.38). Catalysed by 3-deoxy-manno-octulosonate cytidylyltransferase (CMP-KDO synthetase): kdsB (PANA5342_2918).

## dTDP-D-Fuc4NAc biosynthesis, Glc-1P => dTDP-D-Fuc4NAc (module M01025, complete in this genome)
1) D-Glucose 1-phosphate => dTDP-glucose. dTTP + D-Glucose 1-phosphate <=> Diphosphate + dTDP-glucose (R02328, EC 2.7.7.24). Catalysed by glucose-1-phosphate thymidylyltransferase: rmlA (PANA5342_1596).
2) dTDP-glucose => dTDP-4-oxo-6-deoxy-D-glucose. dTDP-glucose <=> dTDP-4-oxo-6-deoxy-D-glucose + H2O (R06513, EC 4.2.1.46). Catalysed by dTDP-glucose 4,6-dehydratase: rmlB (PANA5342_1594).
3) dTDP-4-oxo-6-deoxy-D-glucose => dTDP-4-amino-4,6-dideoxy-D-galactose. dTDP-4-amino-4,6-dideoxy-D-galactose + 2-Oxoglutarate <=> dTDP-4-oxo-6-deoxy-D-glucose + L-Glutamate (R04438, EC 2.6.1.59). Catalysed by dTDP-4-amino-4,6-dideoxygalactose transaminase: wecE (PANA5342_4273).
4) dTDP-4-amino-4,6-dideoxy-D-galactose => dTDP-4-acetamido-4,6-dideoxy-alpha-D-galactose. Acetyl-CoA + dTDP-4-amino-4,6-dideoxy-D-galactose <=> CoA + dTDP-4-acetamido-4,6-dideoxy-alpha-D-galactose (R10142, EC 2.3.1.210). Catalysed by dTDP-4-amino-4,6-dideoxy-D-galactose acyltransferase: wecD (PANA5342_4274).

## GDP-L-Fuc biosynthesis, GDP-Man => GDP-L-Fuc (module M01016, complete in this genome)
1) GDP-mannose => GDP-4-dehydro-6-deoxy-D-mannose. GDP-mannose <=> GDP-4-dehydro-6-deoxy-D-mannose + H2O (R00888, EC 4.2.1.47). Catalysed by GDPmannose 4,6-dehydratase: gca (PANA5342_1600).
2) GDP-4-dehydro-6-deoxy-D-mannose => GDP-L-fucose. GDP-L-fucose + NADP+ <=> GDP-4-dehydro-6-deoxy-D-mannose + NADPH + H+ (R05692, EC 1.1.1.271). Catalysed by GDP-L-fucose synthase: PANA5342_1601.

## UDP-ManNAcA biosynthesis, UDP-GlcNAc => UDP-ManNAcA (module M01014, complete in this genome)
1) UDP-N-acetyl-alpha-D-glucosamine <=> UDP-N-acetyl-D-mannosamine (R00420, EC 5.1.3.14). Catalysed by UDP-N-acetylglucosamine 2-epimerase (non-hydrolysing): wecB (PANA5342_4276).
2) UDP-N-acetyl-D-mannosamine => UDP-N-acetyl-D-mannosaminouronate. UDP-N-acetyl-D-mannosamine + 2 NAD+ + H2O <=> UDP-N-acetyl-D-mannosaminouronate + 2 NADH + 2 H+ (R03317, EC 1.1.1.336). Catalysed by UDP-N-acetyl-D-mannosaminuronic acid dehydrogenase: wecC (PANA5342_4275).

## GDP-DDmanHep biosynthesis, sedoheptulose-7P => GDP-DDmanHep (module M01028, partly present)
1) Sedoheptulose 7-phosphate <=> D-glycero-alpha-D-manno-Heptose 7-phosphate (R09769, EC 5.3.1.28). Catalysed by D-sedoheptulose 7-phosphate isomerase: gmhA.
2) D-glycero-alpha-D-manno-Heptose 7-phosphate => D-glycero-alpha-D-manno-Heptose 1,7-bisphosphate. Reaction R09770. No gene is listed for this step.
3) D-glycero-alpha-D-manno-Heptose 1,7-bisphosphate => D-glycero-alpha-D-manno-Heptose 1-phosphate. D-glycero-alpha-D-manno-Heptose 1,7-bisphosphate + H2O <=> D-glycero-alpha-D-manno-Heptose 1-phosphate + Orthophosphate (R09771, EC 3.1.3.83). Catalysed by D-glycero-D-manno-heptose 1,7-bisphosphate phosphatase: yaeD.
4) D-glycero-alpha-D-manno-Heptose 1-phosphate => GDP-D-glycero-alpha-D-manno-heptose. Reaction R09772. No gene is listed for this step.

## Further reactions
* dTDP-4-dehydro-beta-L-rhamnose => dTDP-L-rhamnose. dTDP-L-rhamnose + NADP+ <=> dTDP-4-dehydro-beta-L-rhamnose + NADPH + H+ (R02777, EC 1.1.1.133). Catalysed by dTDP-4-dehydrorhamnose reductase: rmlD (PANA5342_1595), PANA5342_1836.
* D-Mannose 1-phosphate <=> GDP-mannose. GTP + D-Mannose 1-phosphate <=> Diphosphate + GDP-mannose (R00885, EC 2.7.7.13). Catalysed by mannose-1-phosphate guanylyltransferase: manC (PANA5342_1602).
* D-Glucose 1-phosphate <=> UDP-glucose. UTP + D-Glucose 1-phosphate <=> Diphosphate + UDP-glucose (R00289, EC 2.7.7.9). Catalysed by UTP--glucose-1-phosphate uridylyltransferase: galF (PANA5342_1591), galU (PANA5342_2076).
* N-Acetyl-alpha-D-glucosamine 1-phosphate => UDP-N-acetyl-alpha-D-glucosamine. UTP + N-Acetyl-alpha-D-glucosamine 1-phosphate <=> Diphosphate + UDP-N-acetyl-alpha-D-glucosamine (R00416, EC 2.7.7.23). Catalysed by bifunctional UDP-N-acetylglucosamine pyrophosphorylase / glucosamine-1-phosphate N-acetyltransferase: glmU (PANA5342_0062).

## Modules complete in this genome
* CMP-KDO biosynthesis, ribulose-5P => CMP-KDO (M00063)
* ADP-LDmanHep biosynthesis, sedoheptulose-7P => ADP-LDmanHep (M00064)
* Und-P-alpha-L-Ara4N biosynthesis, UDP-Glc => UDP-L-Ara4FN => Und-P-alpha-L-Ara4N (M00761)
* GDP-L-Fuc biosynthesis, GDP-Man => GDP-L-Fuc (M01016)
* UDP-ManNAcA biosynthesis, UDP-GlcNAc => UDP-ManNAcA (M01014)
* dTDP-D-Fuc4NAc biosynthesis, Glc-1P => dTDP-D-Fuc4NAc (M01025)
